A KEGG organism pathway
Organism: Hymenobacter sp. DG25B (Prokaryotes > Bacteria > Bacteroidota > Hymenobacter)
Derived from the reference map by orthology, which does not show that the pathway is active here.

Genes:
- PK28_03585: alanine racemase [K01798; EC 5.1.1.1, 6.3.2.10]
- PK28_16530: UDP-N-acetylmuramoyl-tripeptide--D-alanyl-D-alanine ligase [K01929; EC 6.3.2.10]
- PK28_06885: phospho-N-acetylmuramoyl-pentapeptide-transferase [K01000; EC 2.7.8.13]
- PK28_06900: UDP-diphospho-muramoylpentapeptide beta-N-acetylglucosaminyltransferase [K02563; EC 2.4.1.227]

Name of this pathway: Vancomycin resistance - Hymenobacter sp. DG25B
KEGG pathway hyd01502
Class: Human Diseases > Drug resistance: antimicrobial

Vancomycin (VCM) is a glycopeptide antibiotic agent that inhibits the synthesis of peptidolgycan in the production of bacterial cell walls. It is active in most Gram-positive bacteria and acts by binding to the D-Ala-D-Ala C-terminus of pentapeptide, thus blocking the addition of subunits to the peptidoglycan backbone. The resistance to VCM was first described among enterococci in the late 1980s in Europe. Subsequently, vancomycin-resistant enteococci (VRE) have been observed in many countries. The genes encoding resistance are carried on plasmids that can tranfer themselves from cell to cell and on tranponsons that can jump from plamids to the chromosome. Up to now, at least six resistance operon types are characterized, namely VanA, VanB, VanC, VanD, VanE and VanG. The VanA and VanB operons are detected on plasmids or in the chromosome, whereas the rest are found in the chromosome. In addition, Streptomyces, which is non-pathogenic, non-glycopeptide-producing actinomycete, also shows high-level resistance to VCM. In Streptomyces, novel genes (vanK and vanJ) are characterized with no counterparts found in the resistance clusters of pathogenic bacteria. The expression of vancomycin resistance pathway is induced by the VanS-VanR two component system, and D-Ala-D-Lac or D-Ala-D-Ser dipsipeptides are formed in place of D-Ala-D-Ala dipeptide. Thus, VCM cannot bind to pentadepsipeptide[D-Lac] or pentadepsipeptide[D-Ser]. The D-Ala-D-Lac variation shows high levels of resistance to VCM, especially in VanA type, wheras the D-Ala-D-Ser variation shows low levels of resistance. The modified pepidoglycan can interact with cross-linking enzymes (PBPs), thus cell wall is successfully formed.
